A KEGG organism pathway
Organism: Corynebacterium liangguodongii (Prokaryotes > Bacteria > Actinomycetota > Corynebacterium)
Projected from a reference pathway through KEGG orthologs, so not all of it need apply to this organism.

Reaction sequence 1
(1) D-Fructose 6-phosphate => D-Glucosamine 6-phosphate. L-Glutamine + D-Fructose 6-phosphate <=> L-Glutamate + D-Glucosamine 6-phosphate (R00768, EC 2.6.1.16). Catalysed by glutamine---fructose-6-phosphate transaminase (isomerizing): glmS (C3E79_02025).
(2) D-Glucosamine 6-phosphate => alpha-D-Glucosamine 1-phosphate. alpha-D-Glucosamine 1-phosphate <=> D-Glucosamine 6-phosphate (R02060, EC 5.4.2.10). Catalysed by phosphoglucosamine mutase: C3E79_02000.
(3) alpha-D-Glucosamine 1-phosphate => N-Acetyl-alpha-D-glucosamine 1-phosphate. Acetyl-CoA + alpha-D-Glucosamine 1-phosphate <=> CoA + N-Acetyl-alpha-D-glucosamine 1-phosphate (R05332, EC 2.3.1.157). Catalysed by bifunctional UDP-N-acetylglucosamine pyrophosphorylase / glucosamine-1-phosphate N-acetyltransferase: glmU (C3E79_03815).
(4) N-Acetyl-alpha-D-glucosamine 1-phosphate => UDP-N-acetyl-alpha-D-glucosamine. UTP + N-Acetyl-alpha-D-glucosamine 1-phosphate <=> Diphosphate + UDP-N-acetyl-alpha-D-glucosamine (R00416, EC 2.7.7.23). Catalysed by bifunctional UDP-N-acetylglucosamine pyrophosphorylase / glucosamine-1-phosphate N-acetyltransferase: glmU.
(5) UDP-N-acetyl-alpha-D-glucosamine => UDP-N-acetyl-3-(1-carboxyvinyl)-D-glucosamine. Phosphoenolpyruvate + UDP-N-acetyl-alpha-D-glucosamine <=> UDP-N-acetyl-3-(1-carboxyvinyl)-D-glucosamine + Orthophosphate (R00660, EC 2.5.1.7). Catalysed by UDP-N-acetylglucosamine 1-carboxyvinyltransferase: murA (C3E79_09010).
(6) UDP-N-acetyl-3-(1-carboxyvinyl)-D-glucosamine => UDP-N-acetylmuramate. UDP-N-acetylmuramate + NAD+ <=> UDP-N-acetyl-3-(1-carboxyvinyl)-D-glucosamine + NADH + H+ (R03191, EC 1.3.1.98). Catalysed by UDP-N-acetylmuramate dehydrogenase: murB (C3E79_01210). Alternatively: UDP-N-acetylmuramate + NADP+ <=> UDP-N-acetyl-3-(1-carboxyvinyl)-D-glucosamine + NADPH + H+ (R03192, EC 1.3.1.98). Catalysed by UDP-N-acetylmuramate dehydrogenase: murB.

Reaction sequence 2
(1) alpha-D-Glucose => alpha-D-Glucose 6-phosphate. ATP + alpha-D-Glucose <=> ADP + alpha-D-Glucose 6-phosphate (R01786, EC 2.7.1.2). Catalysed by glucokinase: C3E79_01425, C3E79_07645. Alternatively: Polyphosphate + alpha-D-Glucose <=> Polyphosphate + alpha-D-Glucose 6-phosphate (R02189, EC 2.7.1.63). Catalysed by polyphosphate glucokinase: C3E79_06390.
(2) alpha-D-Glucose 6-phosphate => D-Glucose 1-phosphate. D-Glucose 1-phosphate <=> alpha-D-Glucose 6-phosphate (R00959, EC 5.4.2.2). Catalysed by phosphoglucomutase: C3E79_08975.
(3) D-Glucose 1-phosphate => UDP-glucose. UTP + D-Glucose 1-phosphate <=> Diphosphate + UDP-glucose (R00289, EC 2.7.7.9). Catalysed by UTP--glucose-1-phosphate uridylyltransferase: C3E79_03550.

Reaction sequence 3
(1) D-Glucose 1-phosphate => dTDP-glucose. dTTP + D-Glucose 1-phosphate <=> Diphosphate + dTDP-glucose (R02328, EC 2.7.7.24). Catalysed by glucose-1-phosphate thymidylyltransferase: rfbA (C3E79_01090).
(2) dTDP-glucose => dTDP-4-oxo-6-deoxy-D-glucose. dTDP-glucose <=> dTDP-4-oxo-6-deoxy-D-glucose + H2O (R06513, EC 4.2.1.46). Catalysed by dTDP-glucose 4,6-dehydratase: rfbB (C3E79_01125).
(3) dTDP-4-oxo-6-deoxy-D-glucose <=> dTDP-4-dehydro-beta-L-rhamnose (R06514, EC 5.1.3.13). Catalysed by dTDP-4-dehydrorhamnose 3,5-epimerase/reductase: C3E79_01095.
(4) dTDP-4-dehydro-beta-L-rhamnose => dTDP-L-rhamnose. dTDP-L-rhamnose + NADP+ <=> dTDP-4-dehydro-beta-L-rhamnose + NADPH + H+ (R02777, EC 1.1.1.133). Catalysed by dTDP-4-dehydrorhamnose 3,5-epimerase/reductase: C3E79_01095.

Reaction sequence 4
(1) D-Fructose 6-phosphate <=> D-Mannose 6-phosphate. D-Mannose 6-phosphate <=> D-Fructose 6-phosphate (R00772, EC 5.3.1.8). Catalysed by mannose-6-phosphate isomerase: manA (C3E79_00250).
(2) D-Mannose 6-phosphate <=> D-Mannose 1-phosphate (R01818, EC 5.4.2.8). Catalysed by phosphomannomutase: C3E79_02720.
(3) D-Mannose 1-phosphate => GDP-mannose. GTP + D-Mannose 1-phosphate <=> Diphosphate + GDP-mannose (R00885, EC 2.7.7.13). Catalysed by mannose-1-phosphate guanylyltransferase: C3E79_02700.

Reaction sequence 5
(1) UDP-glucose <=> UDP-alpha-D-galactose (R00291, EC 5.1.3.2). Catalysed by UDP-glucose 4-epimerase: galE (C3E79_01375), galE (C3E79_06435).
(2) UDP-alpha-D-galactose <=> UDP-alpha-D-galactofuranose (R00505, EC 5.4.99.9). Catalysed by UDP-galactopyranose mutase: glf (C3E79_10520).

Further reactions
* UDP-glucose => UDP-glucuronate. UDP-glucose + H2O + 2 NAD+ <=> UDP-glucuronate + 2 NADH + 2 H+ (R00286, EC 1.1.1.22). Catalysed by UDPglucose 6-dehydrogenase: C3E79_09975.
* alpha-D-Galactose => alpha-D-Galactose 1-phosphate. ATP + alpha-D-Galactose <=> ADP + alpha-D-Galactose 1-phosphate (R01092, EC 2.7.1.6). Catalysed by galactokinase: C3E79_07860.
* D-Glucose 1-phosphate => ADP-glucose. ATP + D-Glucose 1-phosphate <=> Diphosphate + ADP-glucose (R00948, EC 2.7.7.27). Catalysed by glucose-1-phosphate adenylyltransferase: glgC (C3E79_04265).
* alpha-D-Glucose 6-phosphate <=> D-Fructose 6-phosphate (R13199, EC 5.3.1.9). Catalysed by glucose-6-phosphate isomerase: C3E79_03425.
* UDP-glucose => UDP-6-sulfoquinovose. UDP-glucose + Sulfite <=> UDP-6-sulfoquinovose + H2O (R05775, EC 3.13.1.1). Catalysed by UDP-sulfoquinovose synthase: C3E79_03700.
* UDP-L-arabinose <=> UDP-L-arabinofuranose (R09009, EC 5.4.99.9). Catalysed by UDP-galactopyranose mutase: glf.

Name of this pathway: Biosynthesis of nucleotide sugars - Corynebacterium liangguodongii
KEGG pathway clia01250
Class: Pathway map

Modules complete in this genome
* UDP-Glc biosynthesis, Glc => UDP-Glc (M00549)
* dTDP-L-Rha biosynthesis, Glc-1P => dTDP-L-Rha (M00793)
* UDP-GlcNAc biosynthesis, prokaryotes, Fru-6P => UDP-GlcNAc (M00909)
* UDP-MurNAc biosynthesis, Fru-6P => UDP-MurNAc (M00995)
* UDP-Galf biosynthesis, UDP-Glc => UDP-Galf (M01004)
* GDP-Man biosynthesis, Fru-6P => GDP-Man (M01000)
